N-Glycan biosynthesis in Clostridium saccharolyticum (strain ATCC 35040 / DSM 2544 / NRCC 2533 / WM1)
Subsystem of Path2Models BMID000000141057, a genome-scale metabolic model of Clostridium saccharolyticum (strain ATCC 35040 / DSM 2544 / NRCC 2533 / WM1). It holds 1 reaction and 2 genes.
The model assigns no subsystems; reactions are grouped by the KEGG pathway of their KEGG reaction, so a group may be only a fragment of its pathway. Arrows are two-way because the pipeline did not curate directions.

1. GDPmannose:dolichyl-phosphate O-beta-D-mannosyltransferase, EC 2.4.1.83
   H(+) + GDP-alpha-D-mannose + Dolichyl phosphate <-> Dolichyl phosphate D-mannose + GDP(2-)  (intracellular)
   Genes: Closa_0551 or Closa_3792

Genes: Closa_0551, Closa_3792